One subsystem of KBase model GCF_000317105.1, a genome-scale metabolic model of Oxynema acuminatum PCC 6304: 19 reactions and 18 genes.
The model file names no subsystems; reactions are grouped by the subsystem or pathway that their identifiers have in BiGG, VMH, KEGG or MetaCyc, so a group may be only a fragment of its pathway.

1. L-arogenate:NADP+ oxidoreductase, EC 1.3.1.78, 1.3.1.79
   NADP + Pretyrosine -> NADPH + CO2 + L-Tyrosine  (cytosol)
   Genes: OSCIL6304_RS16520

2. ATP:shikimate 3-phosphotransferase, EC 2.7.1.71
   ATP + Shikimate <-> ADP + H+ + 3-phosphoshikimate  (cytosol)
   Genes: OSCIL6304_RS06185

3. Phosphoenolpyruvate:3-phosphoshikimate 5-O-(1-carboxyvinyl)-transferase, EC 2.5.1.19
   Phosphoenolpyruvate + 3-phosphoshikimate <-> Phosphate + 5-O--1-Carboxyvinyl-3-phosphoshikimate  (cytosol)
   Genes: OSCIL6304_RS27920

4. 5-O-(1-Carboxyvinyl)-3-phosphoshikimate phosphate-lyase (chorismate-forming), EC 4.2.3.5
   5-O--1-Carboxyvinyl-3-phosphoshikimate -> Phosphate + Chorismate  (cytosol)
   Genes: OSCIL6304_RS27280

5. Chorismate pyruvate-lyase (amino-accepting), EC 4.1.3.27
   L-Glutamine + Chorismate -> Pyruvate + L-Glutamate + H+ + Anthranilate  (cytosol)
   Genes: OSCIL6304_RS11310 and OSCIL6304_RS27200

6. N-(5-Phospho-D-ribosyl)anthranilate:pyrophosphate phosphoribosyl-transferase, EC 2.4.2.18
   Anthranilate + PRPP -> PPi + H+ + N-5-phosphoribosyl-anthranilate  (cytosol)
   Genes: OSCIL6304_RS00335

7. N-(5-Phospho-beta-D-ribosyl)anthranilate ketol-isomerase, EC 5.3.1.24
   N-5-phosphoribosyl-anthranilate <-> 1-(2-carboxyphenylamino)-1-deoxyribulose 5-phosphate  (cytosol)
   Genes: OSCIL6304_RS10205

8. 1-(2-Carboxyphenylamino)-1-deoxy-D-ribulose-5-phosphate carboxy-lyase(cyclizing), EC 4.1.1.48
   H+ + 1-(2-carboxyphenylamino)-1-deoxyribulose 5-phosphate -> H2O + CO2 + Indoleglycerol phosphate  (cytosol)
   Genes: OSCIL6304_RS04535

9. (1S,2R)-1-C-(indol-3-yl)glycerol 3-phosphate D-glyceraldehyde-3-phosphate-lyase, EC 4.1.2.8, 4.2.1.20
   Indoleglycerol phosphate <-> Glyceraldehyde3-phosphate + indol  (cytosol)
   Genes: OSCIL6304_RS11265 and OSCIL6304_RS07685

10. L-serine hydro-lyase (adding indole; L-tryptophan-forming), EC 4.2.1.122, 4.2.1.20
   L-Serine + indol -> H2O + L-Tryptophan  (cytosol)
   Genes: OSCIL6304_RS11265 and OSCIL6304_RS07685

11. Chorismate pyruvatemutase, EC 5.4.99.5
   Chorismate -> Prephenate  (cytosol)
   Genes: OSCIL6304_RS07765

12. prephenate hydro-lyase (decarboxylating; phenylpyruvate-forming), EC 4.2.1.51, 4.2.1.91
   H+ + Prephenate -> H2O + CO2 + Phenylpyruvate  (cytosol)
   Genes: OSCIL6304_RS20635

13. Prephenate:NADP+ oxidoreductase(decarboxylating), EC 1.3.1.13
   NADP + Prephenate -> NADPH + CO2 + p-hydroxyphenylpyruvate  (cytosol)

14. chorismate pyruvate-lyase (amino-accepting; anthranilate-forming), EC 4.1.3.27
   NH3 + Chorismate -> H2O + Pyruvate + H+ + Anthranilate  (cytosol)
   Genes: OSCIL6304_RS11310 and OSCIL6304_RS27200

15. Shikimate:NADP+ 3-oxidoreductase, EC 1.1.1.25, 1.1.1.282
   NADP + Shikimate <-> NADPH + H+ + 3-Dehydroshikimate  (cytosol)
   Genes: OSCIL6304_RS17790

16. Phosphoenolpyruvate:D-erythrose-4-phosphate C-(1-carboxyvinyl)transferase (phosphate hydrolysing, 2-carboxy-2-oxoethyl-forming), EC 2.5.1.54, 4.1.2.15
   H2O + Phosphoenolpyruvate + D-Erythrose4-phosphate -> Phosphate + DAHP  (cytosol)
   Genes: OSCIL6304_RS25895 and OSCIL6304_RS27580

17. 2-Dehydro-3-deoxy-D-arabino-heptonate 7-phosphate phosphate-lyase (cyclyzing), EC 4.2.3.4
   DAHP -> Phosphate + 5-Dehydroquinate  (cytosol)
   Genes: OSCIL6304_RS10600

18. 3-Dehydroquinate hydro-lyase, EC 4.2.1.10
   5-Dehydroquinate -> H2O + 3-Dehydroshikimate  (cytosol)
   Genes: OSCIL6304_RS25295

19. L-arogenate:NAD+ oxidoreductase, EC 1.3.1.43, 1.3.1.79
   NAD + Pretyrosine -> NADH + CO2 + L-Tyrosine  (cytosol)
   Genes: OSCIL6304_RS16520

Subsystem: Phenylalanine, tyrosine and tryptophan biosynthesis